Path2Models BMID000000140774: Amino sugar and nucleotide sugar metabolism
Organism: Enterobacter cloacae subsp. cloacae (strain ATCC 13047 / DSM 30054 / NBRC 13535 / NCDC 279-56)
53 reactions and 52 genes.
The model assigns no subsystems; reactions are grouped by the KEGG pathway of their KEGG reaction, so a group may be only a fragment of its pathway. Arrows are two-way because the pipeline did not curate directions.

1. GDP-L-fucose:NADP+ 4-oxidoreductase (3,5-epimerizing) (MNXR2597_i), EC 1.1.1.271
   H(+) + GDP-4-dehydro-6-deoxy-alpha-D-mannose(2-) + NADPH <=> GDP-beta-L-fucose(2-) + NADP(+)  (intracellular)
   Genes: ECL_03375

2. UDP-N-acetylmuramate:NADP+ oxidoreductase (MNXR55988_i), EC 1.1.1.158
   H(+) + UDP-N-acetyl-3-O-(1-carboxylatovinyl)-alpha-D-glucosamine + NADPH <=> NADP(+) + UDP-N-acetyl-alpha-D-muramate  (intracellular)
   Genes: ECL_04946

3. UDP-N-acetylmuramate:NADP+ oxidoreductase (MNXR56251_i), EC 1.1.1.158
   H(+) + NADH(2-) + UDP-N-acetyl-3-O-(1-carboxylatovinyl)-alpha-D-glucosamine <=> UDP-N-acetyl-alpha-D-muramate + NAD(+)  (intracellular)
   Genes: ECL_04946

4. UDP-glucose:NAD+ 6-oxidoreductase (MNXR24865_i), EC 1.1.1.22
   H2O + UDP-D-glucose(2-) + 2 NAD(+) <=> 3 H(+) + 2 NADH(2-) + UDP-alpha-D-glucuronate(3-)  (intracellular)
   Genes: ECL_03349

5. UDP-N-acetyl-D-mannosamine:NAD+ 1-oxidoreductase (MNXR55975_i), EC 1.1.1.336
   H2O + 2 NAD(+) + UDP-N-acetyl-alpha-D-mannosamine <=> 3 H(+) + 2 NADH(2-) + UDP-N-acetyl-alpha-D-mannosaminouronate  (intracellular)
   Genes: ECL_04998

6. R07658 (MNXR5228_i), EC 1.1.1.305
   NAD(+) + UDP-alpha-D-glucuronate(3-) <=> NADH(2-) + CO(2) + UDP-beta-L-threo-pentopyranos-4-ulose(2-)  (intracellular)
   Genes: ECL_04861

7. R07659 (MNXR32552_i), EC 2.6.1.87
   UDP-4-amino-4-deoxy-beta-L-arabinose + 2-oxoglutarate <=> UDP-beta-L-threo-pentopyranos-4-ulose(2-) + L-glutamate  (intracellular)
   Genes: ECL_04863

8. L-glutamine:D-fructose-6-phosphate isomerase (deaminating) (MNXR37162_i), EC 2.6.1.16
   L-glutamine zwitterion + beta-D-fructofuranose 6-phosphate(2-) <=> 2-ammonio-2-deoxy-D-glucopyranose 6-phosphate(1-) + L-glutamate  (intracellular)
   Genes: ECL_05152 or ECL_02516 or ECL_03037

9. D-glucosamine-6-phosphate aminohydrolase (ketol isomerizing) (MNXR37125_i), EC 3.5.99.6
   H2O + 2-ammonio-2-deoxy-D-glucopyranose 6-phosphate(1-) <=> NH4(+) + beta-D-fructofuranose 6-phosphate(2-)  (intracellular)
   Genes: ECL_03037 or ECL_02516 or ECL_05152

10. alpha-D-Glucose 6-phosphate ketol-isomerase (MNXR35757_i), EC 5.3.1.9
   beta-D-fructofuranose 6-phosphate(2-) <=> alpha-D-glucose 6-phosphate(2-)  (intracellular)
   Genes: ECL_00277

11. Protein-N(pai)-phosphohistidine:sugar N(pai)-phosphotransferase (MNXR15133_i), EC 2.7.1.69
   2 H(+) + alpha-D-glucose 6-phosphate(2-) + Protein histidine <=> D-glucopyranose + Protein N(pi)-phospho-L-histidine  (intracellular)
   Genes: ECL_02278 or ECL_02535 or ECL_02642 or ECL_03747 or ECL_03867 or ECL_04110

12. Protein-N(pai)-phosphohistidine:sugar N(pai)-phosphotransferase (MNXR15097_i), EC 2.7.1.69
   2 H(+) + D-mannopyranose 6-phosphate(2-) + Protein histidine <=> D-mannopyranose + Protein N(pi)-phospho-L-histidine  (intracellular)
   Genes: ECL_01485 or ECL_01486 or ECL_01487

13. Protein-N(pai)-phosphohistidine:sugar N(pai)-phosphotransferase (MNXR18215_i), EC 2.7.1.69
   2 H(+) + N-acetyl-beta-muramate 6-phosphate + Protein histidine <=> N-acetylmuramate + Protein N(pi)-phospho-L-histidine  (intracellular)
   Genes: ECL_03747

14. Protein-N(pai)-phosphohistidine:sugar N(pai)-phosphotransferase (MNXR15098_i), EC 2.7.1.69
   2 H(+) + 2-ammonio-2-deoxy-D-glucopyranose 6-phosphate(1-) + Protein histidine <=> 2-ammonio-2-deoxy-D-glucopyranose + Protein N(pi)-phospho-L-histidine  (intracellular)
   Genes: ECL_01275

15. Protein-N(pai)-phosphohistidine:sugar N(pai)-phosphotransferase (MNXR15961_i), EC 2.7.1.69
   2 H(+) + N-acetyl-D-glucosamine 6-phosphate + Protein histidine <=> N-acetyl-D-glucosamine + Protein N(pi)-phospho-L-histidine  (intracellular)
   Genes: ECL_03036

16. D-Mannitol:NAD+ 2-oxidoreductase (MNXR376_i), EC 2.7.1.59
   H(+) + N-acetyl-D-glucosamine 6-phosphate + ADP <=> N-acetyl-D-glucosamine + ATP  (intracellular)
   Genes: ECL_02517

17. chitobiose N-acetylglucosaminohydrolase (MNXR5635_i), EC 3.2.1.52
   N,N'-diacetylchitobiose + H2O <=> 2 N-acetyl-D-glucosamine  (intracellular)
   Genes: ECL_00661 or ECL_02529

18. D-Mannitol:NAD+ 2-oxidoreductase (MNXR35573_i), EC 3.2.1.14
   H2O + chitin <=> N-acetyl-D-glucosamine + chitin  (intracellular)
   Genes: ECL_02467 or ECL_02787

19. [1,4-(N-Acetyl-beta-D-glucosaminyl)]n glycanohydrolase (MNXR35709_i), EC 3.2.1.14
   H2O + chitin <=> N-acetyl-D-glucosaminide + chitin  (intracellular)
   Genes: ECL_02467 or ECL_02787

20. ATP:D-mannose 6-phosphotransferase (MNXR2949_i), EC 2.7.1.1, 2.7.1.7
   H(+) + D-mannopyranose 6-phosphate(2-) + ADP <=> D-mannopyranose + ATP  (intracellular)
   Genes: ECL_01485 or ECL_01486 or ECL_01487

21. alpha-D-Glucose 1-phosphate 1,6-phosphomutase (MNXR34277_i), EC 5.4.2.10, 5.4.2.2, 5.4.2.5, 5.4.2.6, 5.4.2.8
   alpha-D-glucose 6-phosphate(2-) <=> alpha-D-glucose 1-phosphate(2-)  (intracellular)
   Genes: ECL_03027

22. UTP:alpha-D-glucose-1-phosphate uridylyltransferase (MNXR37123_i), EC 2.7.7.9
   H(+) + diphosphate(3-) + UDP-D-glucose(2-) <=> H(+) + UTP (3-) + alpha-D-glucose 1-phosphate(2-)  (intracellular)
   Genes: ECL_01632 or ECL_03365

23. UDP-glucose:alpha-D-galactose-1-phosphate uridylyltransferase (MNXR56013_i), EC 2.7.7.12
   alpha-D-galactose 1-phosphate(2-) + UDP-D-glucose(2-) <=> alpha-D-glucose 1-phosphate(2-) + UDP-alpha-D-galactose  (intracellular)
   Genes: ECL_02979

24. ATP:alpha-D-glucose-1-phosphate adenylyltransferase (MNXR33815_i), EC 2.7.7.27
   H(+) + ATP + alpha-D-glucose 1-phosphate(2-) <=> diphosphate(3-) + ADP-D-glucose  (intracellular)
   Genes: ECL_04792

25. GTP:alpha-D-mannose-1-phosphate guanylyltransferase (MNXR3412_i), EC 2.7.7.13
   H(+) + GTP + alpha-D-mannose 1-phosphate(2-) <=> diphosphate(3-) + GDP-alpha-D-mannose  (intracellular)
   Genes: ECL_03372

26. GDP-mannose 4,6-hydro-lyase (GDP-4-dehydro-6-deoxy-D-mannose-forming) (MNXR2783_i), EC 4.2.1.47
   H2O + GDP-4-dehydro-6-deoxy-alpha-D-mannose(2-) <=> GDP-alpha-D-mannose  (intracellular)
   Genes: ECL_03376

27. GDP:D-mannose-1-phosphate guanylyltransferase (MNXR55693_i), EC 2.7.7.22
   H(+) + GDP-alpha-D-mannose + phosphate <=> H(+) + GDP(2-) + alpha-D-mannose 1-phosphate(2-)  (intracellular)
   Genes: ECL_03372

28. D-mannose 6-phosphate 1,6-phosphomutase (MNXR4351_i), EC 5.4.2.8
   alpha-D-mannose 1-phosphate(2-) <=> D-mannopyranose 6-phosphate(2-)  (intracellular)
   Genes: ECL_03371

29. D-mannose-6-phosphate aldose-ketose-isomerase (MNXR35641_i), EC 5.3.1.8
   beta-D-fructofuranose 6-phosphate(2-) <=> D-mannopyranose 6-phosphate(2-)  (intracellular)
   Genes: ECL_02275

30. UTP:N-acetyl-alpha-D-glucosamine-1-phosphate uridylyltransferase (MNXR5200_i), EC 2.7.7.23
   H(+) + diphosphate(3-) + UDP-N-acetyl-alpha-D-glucosamine(2-) <=> H(+) + UTP (3-) + N-acetyl-alpha-D-glucosamine 1-phosphate(2-)  (intracellular)
   Genes: ECL_05151

31. Acetyl-CoA:D-glucosamine-1-phosphate N-acetyltransferase (MNXR2417_i), EC 2.3.1.157
   H(+) + CoA + N-acetyl-alpha-D-glucosamine 1-phosphate(2-) <=> acetyl-CoA(4-) + alpha-D-glucosamine 1-phosphate(1-)  (intracellular)
   Genes: ECL_05151

32. acetyl-CoA:D-glucosamine-6-phosphate N-acetyltransferase (MNXR375_i), EC 2.3.1.4
   H(+) + CoA + N-acetyl-D-glucosamine 6-phosphate <=> acetyl-CoA(4-) + 2-ammonio-2-deoxy-D-glucopyranose 6-phosphate(1-)  (intracellular)
   Genes: ECL_03038

33. N-Acetyl-D-glucosamine-6-phosphate amidohydrolase (MNXR542_i), EC 3.5.1.25
   H2O + N-acetyl-D-glucosamine 6-phosphate <=> acetate + 2-ammonio-2-deoxy-D-glucopyranose 6-phosphate(1-)  (intracellular)
   Genes: ECL_03038

34. D-Glucosamine 1-phosphate 1,6-phosphomutase (MNXR4183_i), EC 5.4.2.10, 5.4.2.2
   alpha-D-glucosamine 1-phosphate(1-) <=> 2-ammonio-2-deoxy-D-glucopyranose 6-phosphate(1-)  (intracellular)
   Genes: ECL_04555

35. UTP:alpha-D-galactose-1-phosphate uridylyltransferase (MNXR55540_i), EC 2.7.7.10
   H(+) + diphosphate(3-) + UDP-alpha-D-galactose <=> H(+) + UTP (3-) + alpha-D-galactose 1-phosphate(2-)  (intracellular)
   Genes: ECL_02979

36. ATP:D-galactose 1-phosphotransferase (MNXR32659_i), EC 2.7.1.6
   H(+) + alpha-D-galactose 1-phosphate(2-) + ADP <=> ATP + D-galactopyranose  (intracellular)
   Genes: ECL_02980

37. CTP:N-acetylneuraminate cytidylyltransferase (MNXR1223_i), EC 2.7.7.43
   H(+) + diphosphate(3-) + CMP-N-acetyl-beta-neuraminate <=> N-acetylneuraminate + CTP(3-)  (intracellular)
   Genes: ECL_03362

38. phosphoenolpyruvate:N-acetyl-D-mannosamine C-(1-carboxyvinyl)transferase (phosphate-hydrolysing, 2-carboxy-2-oxoethyl-forming) (MNXR59284_i), EC 2.5.1.56, 4.1.3.19
   H2O + N-acetyl-alpha-D-mannosamine + phosphoenolpyruvate <=> N-acetylneuraminate + phosphate  (intracellular)
   Genes: ECL_03360

39. CTP:N-glycoloylneuraminate cytidylyltransferase (MNXR15600_i), EC 2.7.7.43
   H(+) + diphosphate(3-) + CMP-N-glycoloyl-beta-neuraminate(2-) <=> N-glycoloylneuraminate + CTP(3-)  (intracellular)
   Genes: ECL_03362

40. UDP-glucose 4-epimerase (MNXR55998_i), EC 5.1.3.2
   UDP-D-glucose(2-) <=> UDP-alpha-D-galactose  (intracellular)
   Genes: ECL_02978

41. ATP:alpha-D-glucose 6-phosphotransferase (MNXR14890_i), EC 2.7.1.1, 2.7.1.2
   H(+) + alpha-D-glucose 6-phosphate(2-) + ADP <=> ATP + alpha-D-glucose  (intracellular)
   Genes: ECL_03726

42. Polyphosphate:D-glucose 6-phosphotransferase (MNXR14977_i), EC 2.7.1.63
   an oligophosphate + alpha-D-glucose <=> an oligophosphate + alpha-D-glucose 6-phosphate(2-)  (intracellular)
   Genes: ECL_03726

43. ATP:D-fructose 6-phosphotransferase (MNXR35952_i), EC 2.7.1.1, 2.7.1.4
   H(+) + ADP + beta-D-fructofuranose 6-phosphate(2-) <=> beta-D-fructofuranose + ATP  (intracellular)
   Genes: ECL_01151 or ECL_01929

44. UDP-glucuronate 4-epimerase (MNXR5459_i), EC 5.1.3.6
   UDP-alpha-D-galacturonate <=> UDP-alpha-D-glucuronate(3-)  (intracellular)
   Genes: ECL_03348

45. UDP-N-acetyl-D-glucosamine 2-epimerase (MNXR55977_i), EC 3.2.1.-, 3.2.1.183, 5.1.3.14
   H2O + UDP-N-acetyl-alpha-D-glucosamine(2-) <=> H(+) + UDP + N-acetyl-alpha-D-mannosamine  (intracellular)
   Genes: ECL_04999

46. R07660 (MNXR5267_i), EC 2.1.2.13
   H(+) + UDP-4-deoxy-4-formamido-beta-L-arabinose + (6S)-5,6,7,8-tetrahydrofolate <=> UDP-4-amino-4-deoxy-beta-L-arabinose + 10-formyltetrahydrofolate(2-)  (intracellular)
   Genes: ECL_04861

47. UDP-4-deoxy-4-formamido-L-arabinose:undecaprenyl-phosphate 4-deoxy-4-formamido-L-arabinosyltransferase (MNXR57352_i), EC 2.4.2.-, 2.7.8.30, 2.7.8.-
   UDP-4-deoxy-4-formamido-beta-L-arabinose + ditrans,octacis-undecaprenyl phosphate <=> 4-deoxy-4-formamido-alpha-L-arabinopyranosyl di-trans,octa-cis-undecaprenyl phosphate + UDP  (intracellular)
   Genes: ECL_04862

48. UDP-N-acetyl-D-glucosamine 2-epimerase (MNXR55976_i), EC 5.1.3.14
   UDP-N-acetyl-alpha-D-glucosamine(2-) <=> UDP-N-acetyl-alpha-D-mannosamine  (intracellular)
   Genes: ECL_04999

49. Phosphoenolpyruvate:UDP-N-acetyl-D-glucosamine 1-carboxyvinyl-transferase (MNXR55980_i), EC 2.5.1.7
   UDP-N-acetyl-alpha-D-glucosamine(2-) + phosphoenolpyruvate <=> UDP-N-acetyl-3-O-(1-carboxylatovinyl)-alpha-D-glucosamine + phosphate  (intracellular)
   Genes: ECL_04571

50. N-Acetyl-D-glucosamine 6-phosphate 2-epimerase (MNXR55038_i), EC 5.1.3.9
   N-acetyl-D-glucosamine 6-phosphate <=> N-acetyl-D-mannosamine-6-phosphate  (intracellular)
   Genes: ECL_04109

51. phosphoenolpyruvate:N-acetyl-D-mannosamine-6-phosphate C-(1-carboxyvinyl)transferase (phosphate-hydrolysing, 2-carboxy-2-oxoethyl-forming) (MNXR54955_i), EC 2.5.1.56, 2.5.1.57
   N-acetyl-D-mannosamine-6-phosphate + H2O + phosphoenolpyruvate <=> N-acetylneuraminate-9-phosphate + phosphate  (intracellular)
   Genes: ECL_03360

52. N-acetylmuramate 6-phosphate hydro-lyase (N-acetyl-D-glucosamine 6-phosphate forming) (MNXR393_i), EC 4.2.1.126
   (R)-lactate + N-acetyl-D-glucosamine 6-phosphate <=> N-acetyl-beta-muramate 6-phosphate + H2O  (intracellular)
   Genes: ECL_03899

53. D-xylose xylohydrolase (MNXR14817_i), EC 3.2.1.37
   H2O + 1,4-beta-D-Xylan <=> D-xylose + 1,4-beta-D-Xylan  (intracellular)
   Genes: ECL_00676